One subsystem of Staphylococcus_aureus_subsp._aureus_JH1_SEED_model (yw595/SEED), a genome-scale metabolic model of Staphylococcus aureus subsp. aureus JH1: 10 reactions and 9 genes.

1. 5,10-Methylenetetrahydrofolate:3-methyl-2-oxobutanoate, EC 2.1.2.11
   H2O + 3-Methyl-2-oxobutanoate + 5-10-Methylenetetrahydrofolate <-> Tetrahydrofolate + 2-Dehydropantoate  (cytosol)
   Genes: peg.1160

2. (R)-Pantoate:NADP+ 2-oxidoreductase, EC 1.1.1.169
   NADP + Pantoate <-> NADPH + H+ + 2-Dehydropantoate  (cytosol)
   Genes: (peg.787) or (peg.628)

3. L-Aspartate 1-carboxy-lyase, EC 4.1.1.15
   L-Aspartate + H+ -> CO2 + beta-Alanine  (cytosol)
   Genes: peg.1158

4. (R)-Pantoate:beta-alanine ligase (AMP-forming), EC 6.3.2.1
   ATP + beta-Alanine + Pantoate -> PPi + AMP + PAN  (cytosol)
   Genes: peg.1159

5. ATP:pantothenate 4'-phosphotransferase, EC 2.7.1.33
   ATP + PAN <-> ADP + 4-phosphopantothenate  (cytosol)
   Genes: peg.270

6. phosphopantothenate-cysteine ligase, EC 6.3.2.5
   CTP + L-Cysteine + 4-phosphopantothenate -> PPi + CMP + (R)-4'-Phosphopantothenoyl-L-cysteine  (cytosol)
   Genes: peg.2185

7. N-[(R)-4'-Phosphopantothenoyl]-L-cysteine carboxy-lyase, EC 4.1.1.36
   H+ + (R)-4'-Phosphopantothenoyl-L-cysteine -> CO2 + Phosphopantetheine  (cytosol)
   Genes: peg.2185

8. ATP:pantetheine-4'-phosphate adenylyltransferase, EC 2.7.7.3
   ATP + Phosphopantetheine <-> PPi + Dephospho-CoA  (cytosol)
   Genes: peg.751

9. ATP:dephospho-CoA 3'-phosphotransferase, EC 2.7.1.24
   ATP + Dephospho-CoA -> ADP + CoA  (cytosol)
   Genes: peg.343

10. (R)-4'-Phosphopantothenate:L-cysteine ligase, EC 6.3.2.5
   ATP + L-Cysteine + 4-phosphopantothenate <-> PPi + AMP + (R)-4'-Phosphopantothenoyl-L-cysteine  (cytosol)
   Genes: peg.2185

Subsystem: Coenzyme A Biosynthesis